Pantothenate and CoA biosynthesis in Eubacterium siraeum V10Sc8a
Subsystem of Path2Models BMID000000142489, a genome-scale metabolic model of Eubacterium siraeum V10Sc8a. It holds 12 reactions and 12 genes.
The model assigns no subsystems; reactions are grouped by the KEGG pathway of their KEGG reaction, so a group may be only a fragment of its pathway. Arrows are two-way because the pipeline did not curate directions.

1. 5,6-Dihydrouracil amidohydrolase, EC 3.5.2.2
   H2O + 5,6-dihydrouracil <-> H(+) + N-carbamoyl-beta-alaninate  (intracellular)
   Genes: ES1_26130
   KEGG R02269

2. pyruvate:pyruvate acetaldehydetransferase (decarboxylating), EC 2.2.1.6, 4.1.3.18
   H(+) + 2 pyruvate <-> CO(2) + 2-acetyllactate  (intracellular)
   Genes: ES1_04220 or ES1_04230 or ES1_09860 or ES1_09870
   KEGG R00006, R00226

3. 2,3-Dihydroxy-3-methylbutanoate:NADP+ oxidoreductase (isomerizing), EC 1.1.1.86
   H(+) + 2-acetyllactate + NADPH <-> NADP(+) + 2,3-dihydroxy-3-methylbutanoate  (intracellular)
   Genes: ES1_09850
   KEGG R03051, R04439

4. 2,3-Dihydroxy-3-methylbutanoate hydro-lyase, EC 4.2.1.9
   2,3-dihydroxy-3-methylbutanoate <-> H2O + 3-methyl-2-oxobutanoate  (intracellular)
   Genes: ES1_17480
   KEGG R01209, R04441

5. L-Valine:2-oxoglutarate aminotransferase, EC 2.6.1.42, 2.6.1.6
   3-methyl-2-oxobutanoate + L-glutamate <-> L-valine zwitterion + 2-oxoglutarate  (intracellular)
   Genes: ES1_03840
   KEGG R01214

6. ATP:dephospho-CoA 3'-phosphotransferase, EC 2.7.1.24
   H(+) + CoA + ADP <-> ATP + 3'-dephospho-CoA(2-)  (intracellular)
   Genes: ES1_20000
   KEGG R00130

7. ATP:pantetheine-4'-phosphate adenylyltransferase, EC 2.7.7.3
   H(+) + ATP + D-pantetheine 4'-phosphate <-> diphosphate(3-) + 3'-dephospho-CoA(2-)  (intracellular)
   Genes: ES1_15930
   KEGG R03035

8. Dephospho-CoA nucleotidohydrolase, EC 3.6.1.9
   H2O + 3'-dephospho-CoA(2-) <-> 2 H(+) + AMP + D-pantetheine 4'-phosphate  (intracellular)
   Genes: ES1_15930
   KEGG R03036

9. ATP:pantothenate 4'-phosphotransferase, EC 2.7.1.33, 2.7.1.34
   H(+) + D-pantetheine 4'-phosphate + ADP <-> pantetheine + ATP  (intracellular)
   Genes: ES1_25490
   KEGG R02971

10. ATP:pantothenate 4'-phosphotransferase, EC 2.7.1.33
   H(+) + N-[(R)-4-phosphonatopantothenoyl]-L-cysteinate + ADP <-> ATP + N-[(R)-pantothenoyl]-L-cysteinate  (intracellular)
   Genes: ES1_25490
   KEGG R04391

11. ATP:pantothenate 4'-phosphotransferase, EC 2.7.1.33
   H(+) + (R)-4'-phosphopantothenate + ADP <-> ATP + (R)-pantothenate  (intracellular)
   Genes: ES1_25490
   KEGG R03018

12. CoA:apo-[acyl-carrier-protein] pantetheinephosphotransferase, EC 2.7.8.-, 2.7.8.7
   CoA + apo-[acyl-carrier protein] <-> adenosine 3',5'-bisphosphate + holo-[acyl-carrier protein]  (intracellular)
   Genes: ES1_22420
   KEGG R01625